Lysine biosynthesis in Corynebacterium pseudotuberculosis (strain I19)
Subsystem of Path2Models BMID000000142662, a genome-scale metabolic model of Corynebacterium pseudotuberculosis (strain I19). It holds 14 reactions and 16 genes.
The model assigns no subsystems; reactions are grouped by the KEGG pathway of their KEGG reaction, so a group may be only a fragment of its pathway. Arrows are two-way because the pipeline did not curate directions.

- ATP + L-aspartate(1-) ⇌ 4-phosphonato-L-aspartic acid(2-) + ADP in the intracellular. ATP:L-aspartate 4-phosphotransferase (EC 2.7.2.4), encoded by CpI19_0171. KEGG R00480.
- H(+) + 4-phosphonato-L-aspartic acid(2-) + NADPH ⇌ L-aspartate 4-semialdehyde + NADP(+) + phosphate in the intracellular. L-Aspartate-4-semialdehyde:NADP+ oxidoreductase (phosphorylating) (EC 1.2.1.11), encoded by CpI19_0173. KEGG R02291.
- H(+) + NADH(2-) + L-aspartate 4-semialdehyde ⇌ L-homoserine zwitterion + NAD(+) in the intracellular. L-Homoserine:NAD+ oxidoreductase (EC 1.1.1.3), encoded by CpI19_0833. KEGG R01773.
- H(+) + L-aspartate 4-semialdehyde + NADPH ⇌ L-homoserine zwitterion + NADP(+) in the intracellular. L-homoserine:NADP+ oxidoreductase (EC 1.1.1.3), encoded by CpI19_0833. KEGG R01775.
- H(+) + NADPH + (S)-2,3-dihydrodipicolinate ⇌ (S)-2,3,4,5-tetrahydrodipicolinate(2-) + NADP(+) in the intracellular. 2,3,4,5-Tetrahydrodipicolinate:NADP+ oxidoreductase (EC 1.3.1.26), encoded by CpI19_1271. KEGG R04199.
- H(+) + NADH(2-) + (S)-2,3-dihydrodipicolinate ⇌ (S)-2,3,4,5-tetrahydrodipicolinate(2-) + NAD(+) in the intracellular. 2,3,4,5-Tetrahydrodipicolinate:NAD+ oxidoreductase (EC 1.3.1.26), encoded by CpI19_1271. KEGG R04198.
- H2O + (S)-2,3,4,5-tetrahydrodipicolinate(2-) + succinyl-CoA(5-) ⇌ CoA + L-2-succinylamino-6-oxoheptanedioate(3-) in the intracellular. Succinyl-CoA:2,3,4,5-tetrahydropyridine-2,6-dicarboxylate N-succinyltransferase (EC 2.3.1.117), encoded by CpI19_0776 or CpI19_0778. KEGG R04365.
- pyruvate + L-aspartate 4-semialdehyde ⇌ H(+) + H2O + (4S)-4-hydroxy-2,3,4,5-tetrahydro-(2S)-dipicolinate in the intracellular. L-aspartate-4-semialdehyde hydro-lyase [adding pyruvate and cyclizing; (2S,4S)-4-hydroxy-2,3,4,5-tetrahydrodipicolinate-forming] (EC 4.3.3.-, 4.3.3.7), encoded by CpI19_1269 or CpI19_1645 or CpI19_2083. KEGG R10147.
- H(+) + UDP-N-acetylmuramoyl-L-alanyl-D-glutamyl-6-carboxy-L-lysyl-D-alanyl-D-alanine + ADP + phosphate ⇌ UDP-N-acetylmuramoyl-L-alanyl-D-gamma-glutamyl-meso-2,6-diaminoheptanedioate(4-) + ATP + D-alanyl-D-alanine in the intracellular. UDP-N-acetylmuramoyl-L-alanyl-D-glutamyl-meso-2,6-diaminoheptanedioate:D-alanyl-D-alanine ligase(ADP-forming) (EC 6.3.2.10, 6.3.2.15), encoded by CpI19_1400. KEGG R04617.
- H(+) + UDP-N-acetylmuramoyl-L-alanyl-D-gamma-glutamyl-meso-2,6-diaminoheptanedioate(4-) + ADP + phosphate ⇌ ATP + meso-2,6-diaminopimelic acid dizwitterion + UDP-N-acetylmuramoyl-L-alanyl-D-glutamate(4-) in the intracellular. UDP-N-acetylmuramoyl-L-alanyl-D-glutamate:(L)-meso-2,6-diaminoheptanedioate gamma-ligase (ADP-forming) (EC 6.3.2.13), encoded by CpI19_1401. KEGG R02788.
- (2S,6S)-2,6-diaminopimelic acid dizwitterion ⇌ meso-2,6-diaminopimelic acid dizwitterion in the intracellular. LL-2,6-Diaminoheptanedioate 2-epimerase (EC 5.1.1.7), encoded by CpI19_1245. KEGG R02735.
- H(+) + meso-2,6-diaminopimelic acid dizwitterion ⇌ CO(2) + L-lysinium(1+) in the intracellular. meso-2,6-diaminoheptanedioate carboxy-lyase (L-lysine-forming) (EC 4.1.1.20), encoded by CpI19_0619 or CpI19_0832. KEGG R00451.
- succinate(2-) + (2S,6S)-2,6-diaminopimelic acid dizwitterion ⇌ N-(3-carboxylatopropionyl)-LL-2,6-diaminopimelate(2-) + H2O in the intracellular. N-Succinyl-LL-2,6-diaminoheptanedioate amidohydrolase (EC 3.5.1.18), encoded by CpI19_0779. KEGG R02734.
- H2O + but-1-ene-1,2,4-tricarboxylate ⇌ (2R)-homocitrate in the intracellular. 2-Hydroxybutane-1,2,4-tricarboxylate hydro-lyase (EC 4.2.1.114, 4.2.1.36, 4.2.1.79), encoded by CpI19_1081. KEGG R03444.

Genes: CpI19_0171, CpI19_0173, CpI19_0833, CpI19_1400, CpI19_1269, CpI19_1645, CpI19_2083, CpI19_1271, CpI19_0776, CpI19_0778, CpI19_0779, CpI19_1245, CpI19_0619, CpI19_0832, CpI19_1401, CpI19_1081